One subsystem of C_beijerinckii_791 (DriesClose/Validation-PaRMMoSaHN), a genome-scale metabolic model of an organism or community that the file does not name: 25 reactions and 10 genes.

reaction | equation | compartment | EC | gene rule | PMID
(3R)-3-Hydroxypalmitoyl-[acyl-carrier-protein]:NADP+ oxidoreductase | NADP + R-3-hydroxypalmitoyl-acyl-carrierprotein- <-> H+ + NADPH + 3-oxohexadecanoyl-acp | cytosol | 2.3.1.86 | HFBJIN_10905 or HFBJIN_12485 or HFBJIN_17465 or HFBJIN_19930 | -
(3R)-3-Hydroxyhexanoyl-[acyl-carrier-protein]:NADP+ oxidoreductase | NADP + D-3-Hydroxyhexanoyl-[acp] <-> H+ + NADPH + 3-Oxohexanoyl-[acp] | cytosol | 2.3.1.86 | HFBJIN_10905 or HFBJIN_12485 or HFBJIN_17465 or HFBJIN_19930 | -
(3R)-3-Hydroxybutanoyl-[acyl-carrier protein]:NADP+ oxidoreductase | NADP + (R)-3-Hydroxybutanoyl-[acyl-carrier protein] <-> H+ + NADPH + Acetoacetyl-ACP | cytosol | 2.3.1.86 | HFBJIN_10905 or HFBJIN_12485 or HFBJIN_17465 or HFBJIN_19930 | -
(3R)-3-Hydroxydodecanoyl-[acyl-carrier-protein]:NADP+ oxidoreductase | NADP + D-3-Hydroxydodecanoyl-[acp] <-> H+ + NADPH + 3-oxododecanoyl-acp | cytosol | 2.3.1.86 | HFBJIN_10905 or HFBJIN_12485 or HFBJIN_17465 or HFBJIN_19930 | -
(3R)-3-Hydroxyoctanoyl-[acyl-carrier-protein]:NADP+ oxidoreductase | NADP + (R)-3-Hydroxyoctanoyl-[acyl-carrier protein] <-> H+ + NADPH + 3-oxooctanoyl-acp | cytosol | 2.3.1.86 | HFBJIN_10905 or HFBJIN_12485 or HFBJIN_17465 or HFBJIN_19930 | -
(3R)-3-Hydroxytetradecanoyl-[acyl-carrier-protein]:NADP+ oxidoreductase | NADP + HMA <-> H+ + NADPH + 3-oxotetradecanoyl-acp | cytosol | 2.3.1.86 | HFBJIN_10905 or HFBJIN_12485 or HFBJIN_17465 or HFBJIN_19930 | -
Octanoyl-[acyl-carrier protein]:malonyl-[acyl-carrier-protein] C-acyltransferase (decarboxylating) | H+ + Octanoyl-ACP + Malonyl-acyl-carrierprotein- -> CO2 + 3-oxodecanoyl-acp + ACP | cytosol | 2.3.1.179, 2.3.1.41 | HFBJIN_05810 or HFBJIN_05830 or HFBJIN_10905 or HFBJIN_20365 | -
(3R)-3-Hydroxydecanoyl-[acyl-carrier-protein]:NADP+ oxidoreductase | H+ + NADPH + 3-oxodecanoyl-acp -> NADP + (R)-3-Hydroxydecanoyl-[acyl-carrier protein] | cytosol | 2.3.1.86 | HFBJIN_10905 or HFBJIN_12485 or HFBJIN_17465 or HFBJIN_19930 | -
Tetradecanoyl-[acyl-carrier protein]:malonyl-[acyl-carrier-protein] C-acyltransferase (decarboxylating) | H+ + Myristoyl-ACP + Malonyl-acyl-carrierprotein- -> CO2 + 3-oxohexadecanoyl-acp + ACP | cytosol | 2.3.1.179, 2.3.1.41 | HFBJIN_05810 or HFBJIN_05830 or HFBJIN_10905 or HFBJIN_20365 | -
dodecanoyl-[acyl-carrier-protein]:malonyl-[acyl-carrier-protein] C-acyltransferase (decarboxylating) | H+ + Dodecanoyl-ACP + Malonyl-acyl-carrierprotein- -> CO2 + 3-oxotetradecanoyl-acp + ACP | cytosol | 2.3.1.179, 2.3.1.41 | HFBJIN_05810 or HFBJIN_05830 or HFBJIN_10905 or HFBJIN_20365 | -
butyryl-[acyl-carrier protein]:malonyl-[acyl-carrier-protein] C-acyltransferase (decarboxylating) | H+ + Butyryl-ACP + Malonyl-acyl-carrierprotein- -> CO2 + 3-Oxohexanoyl-[acp] + ACP | cytosol | 2.3.1.179, 2.3.1.41 | HFBJIN_05810 or HFBJIN_05830 or HFBJIN_10905 or HFBJIN_20365 | -
Acyl-[acyl-carrier-protein]:malonyl-[acyl-carrier-protein] C-acyltransferase (decarboxylating) | H+ + Malonyl-acyl-carrierprotein- + Acetyl-ACP -> CO2 + Acetoacetyl-ACP + ACP | cytosol | 2.3.1.179, 2.3.1.41 | HFBJIN_05810 or HFBJIN_05830 or HFBJIN_10905 or HFBJIN_20365 | -
Decanoyl-[acyl-carrier protein]:malonyl-[acyl-carrier-protein] C-acyltransferase (decarboxylating) | H+ + Decanoyl-ACP + Malonyl-acyl-carrierprotein- -> CO2 + 3-oxododecanoyl-acp + ACP | cytosol | 2.3.1.179, 2.3.1.41 | HFBJIN_05810 or HFBJIN_05830 or HFBJIN_10905 or HFBJIN_20365 | -
hexanoyl-[acyl-carrier protein]:malonyl-[acyl-carrier-protein] C-acyltransferase (decarboxylating) | H+ + Hexanoyl-ACP + Malonyl-acyl-carrierprotein- -> CO2 + 3-oxooctanoyl-acp + ACP | cytosol | 2.3.1.179, 2.3.1.41 | HFBJIN_05810 or HFBJIN_05830 or HFBJIN_10905 or HFBJIN_20365 | -
Dodecanoyl-[acyl-carrier-protein] hydrolase | H2O + Dodecanoyl-ACP -> H+ + ACP + ddca | cytosol | 3.1.2.21 | HFBJIN_03300 or HFBJIN_07820 or HFBJIN_24465 | -
3-oxoacyl-[acyl-carrier-protein] reductase (n-C12:1) | H+ + NADPH + 3-oxo-cis-dodec-5-enoyl-[acyl-carrier protein] <-> NADP + (R)-3-hydroxy-cis-dodec-5-enoyl-[acyl-carrier protein] | cytosol | 1.1.1.100 | HFBJIN_12485 or HFBJIN_17465 or HFBJIN_19930 | -
3-oxoacyl-[acyl-carrier-protein] reductase (n-C14:1) | H+ + NADPH + 3-oxo-cis-myristol-7-eoyl-[acyl-carrier protein] <-> NADP + (R)-3-hydroxy-cis-myristol-7-eoyl-[acyl-carrier protein] | cytosol | 1.1.1.100 | HFBJIN_12485 or HFBJIN_17465 or HFBJIN_19930 | -
3-oxoacyl-[acyl-carrier-protein] reductase (n-C16:1) | H+ + NADPH + 3-oxo-cis-palm-9-eoyl-[acyl-carrier protein] <-> NADP + (R)-3-hydroxy-cis-palm-9-eoyl-[acyl-carrier protein] | cytosol | 1.1.1.100 | HFBJIN_12485 or HFBJIN_17465 or HFBJIN_19930 | -
3-oxoacyl-[acyl-carrier-protein] reductase (n-C18:0) | H+ + NADPH + 3-Oxooctadecanoyl-[acyl-carrier protein] <-> NADP + R-3-Hydroxyoctadecanoyl-acyl-carrierprotein- | cytosol | 1.1.1.100 | HFBJIN_12485 or HFBJIN_17465 or HFBJIN_19930 | -
3-oxoacyl-[acyl-carrier-protein] reductase (n-C18:1) | H+ + NADPH + 3-oxo-cis-vacc-11-enoyl-[acyl-carrier protein] <-> NADP + (R)-3-hydroxy-cis-vacc-11-enoyl-[acyl-carrier protein] | cytosol | 1.1.1.100 | HFBJIN_12485 or HFBJIN_17465 or HFBJIN_19930 | -
fatty-acyl-ACP hydrolase | H2O + Decanoyl-ACP -> H+ + ACP + Decanoate | cytosol | 3.1.2.14 | - | -
fatty-acyl-ACP hydrolase | H2O + Myristoyl-ACP -> H+ + ACP + Myristic acid | cytosol | 3.1.2.14 | - | -
fatty-acyl-ACP hydrolase | H2O + Octanoyl-ACP -> H+ + ACP + octanoate | cytosol | 3.1.2.14 | - | -
fatty-acyl-ACP hydrolase | H2O + Octadecanoyl-ACP -> H+ + ACP + ocdca | cytosol | 3.1.2.14 | - | -
RXN-9548 | H2O + Stearoyl-[acyl-carrier protein] -> H+ + ACP + ocdca | cytosol | 3.1.2.14 | - | -

Genes: HFBJIN_10905, HFBJIN_12485, HFBJIN_17465, HFBJIN_19930, HFBJIN_05810, HFBJIN_05830, HFBJIN_20365, HFBJIN_03300, HFBJIN_07820, HFBJIN_24465

Subsystem: petroselinate biosynthesis